SRR22360839_bin.5 (ParkinsonLab/Chicken_microbiome): propanoyl-CoA degradation II
Organism: an organism or community that the file does not name
3 reactions and 1 gene.

1. 3-Oxopropanoate:NAD+ oxidoreductase (decarboxylating, CoA-acetylating) (rxn00501_c0), EC 1.2.1.18
   NAD + CoA + 3-Oxopropanoate -> NADH + CO2 + Acetyl-CoA  (cytosol)
   Genes: k141_16491_4654_3221

2. 3-Oxopropanoate:NADP+ oxidoreductase (decarboxylating, CoA-acetylating) (rxn00502_c0), EC 1.2.1.18
   NADP + CoA + 3-Oxopropanoate -> NADPH + CO2 + Acetyl-CoA  (cytosol)
   Genes: k141_16491_4654_3221

3. 3-oxopropanoate:NADP+ oxidoreductase (CoA-malonylating) (rxn00532_c0), EC 1.2.1.18
   NADP + CoA + 3-Oxopropanoate <-> H+ + NADPH + Malonyl-CoA  (cytosol)
   Genes: k141_16491_4654_3221